KBase model GCF_001484065.1: Fatty acid elongation
Organism: Pannonibacter phragmitetus
17 reactions and 18 genes.
The model file names no subsystems; reactions are grouped by the subsystem or pathway that their identifiers have in BiGG, VMH, KEGG or MetaCyc, so a group may be only a fragment of its pathway.

1. (S)-3-Hydroxyhexadecanoyl-CoA:NAD+ oxidoreductase, EC 1.1.1.211, 1.1.1.35
   NAD + (S)-3-Hydroxyhexadecanoyl-CoA ⇌ NADH + H+ + 3-Oxopalmitoyl-CoA  (cytosol)
   Genes: APZ00_RS22395 and APZ00_RS05255 and APZ00_RS00370 and APZ00_RS11825 and APZ00_RS12895

2. myristoyl-CoA:acetylCoA C-myristoyltransferase, EC 2.3.1.155, 2.3.1.16
   Acetyl-CoA + Myristoyl-CoA ⇌ CoA + 3-Oxopalmitoyl-CoA  (cytosol)
   Genes: APZ00_RS00365 and APZ00_RS01820 and APZ00_RS07165

3. Hexanoyl-CoA:acetyl-CoA C-acyltransferase, EC 2.3.1.16
   Acetyl-CoA + Hexanoyl-CoA ⇌ CoA + 3-Oxooctanoyl-CoA  (cytosol)
   Genes: APZ00_RS00365 and APZ00_RS01820 and APZ00_RS07165

4. (S)-Hydroxyoctanoyl-CoA:NAD+ oxidoreductase, EC 1.1.1.211, 1.1.1.35
   NAD + (S)-Hydroxyoctanoyl-CoA ⇌ NADH + H+ + 3-Oxooctanoyl-CoA  (cytosol)
   Genes: APZ00_RS22395 and APZ00_RS05255 and APZ00_RS00370 and APZ00_RS11825 and APZ00_RS12895

5. (S)-Hydroxydecanoyl-CoA hydro-lyase, EC 4.2.1.17, 4.2.1.74
   (S)-Hydroxydecanoyl-CoA ⇌ H2O + (2E)-Decenoyl-CoA  (cytosol)
   Genes: APZ00_RS16355 and APZ00_RS22275 and APZ00_RS11865 and APZ00_RS16295 and APZ00_RS03860 and APZ00_RS06240 and APZ00_RS11825 and APZ00_RS00585 and APZ00_RS12895 and APZ00_RS05265

6. (S)-3-Hydroxydodecanoyl-CoA hydro-lyase, EC 4.2.1.17, 4.2.1.74
   (S)-3-Hydroxydodecanoyl-CoA ⇌ H2O + (2E)-Dodecenoyl-CoA  (cytosol)
   Genes: APZ00_RS16355 and APZ00_RS22275 and APZ00_RS16295 and APZ00_RS11865 and APZ00_RS03860 and APZ00_RS06240 and APZ00_RS11825 and APZ00_RS00585 and APZ00_RS12895 and APZ00_RS05265

7. (S)-3-Hydroxytetradecanoyl-CoA:NAD+ oxidoreductase, EC 1.1.1.211, 1.1.1.35
   NAD + (S)-3-Hydroxytetradecanoyl-CoA ⇌ NADH + H+ + 3-Oxotetradecanoyl-CoA  (cytosol)
   Genes: APZ00_RS22395 and APZ00_RS05255 and APZ00_RS00370 and APZ00_RS11825 and APZ00_RS12895

8. Lauroyl-CoA:acetyl-CoA C-acyltransferase, EC 2.3.1.16
   Acetyl-CoA + Lauroyl-CoA ⇌ CoA + 3-Oxotetradecanoyl-CoA  (cytosol)
   Genes: APZ00_RS00365 and APZ00_RS01820 and APZ00_RS07165

9. (S)-3-Hydroxyhexadecanoyl-CoA hydro-lyase, EC 4.2.1.17, 4.2.1.74
   (S)-3-Hydroxyhexadecanoyl-CoA ⇌ H2O + (2E)-Hexadecenoyl-CoA  (cytosol)
   Genes: APZ00_RS16355 and APZ00_RS22275 and APZ00_RS11865 and APZ00_RS16295 and APZ00_RS03860 and APZ00_RS06240 and APZ00_RS11825 and APZ00_RS00585 and APZ00_RS12895 and APZ00_RS05265

10. (S)-Hydroxydecanoyl-CoA:NAD+ oxidoreductase, EC 1.1.1.211, 1.1.1.35
   NAD + (S)-Hydroxydecanoyl-CoA ⇌ NADH + H+ + 3-Oxodecanoyl-CoA  (cytosol)
   Genes: APZ00_RS22395 and APZ00_RS05255 and APZ00_RS00370 and APZ00_RS11825 and APZ00_RS12895

11. Octanoyl-CoA:acetyl-CoA C-acyltransferase, EC 2.3.1.16
   Acetyl-CoA + Octanoyl-CoA ⇌ CoA + 3-Oxodecanoyl-CoA  (cytosol)
   Genes: APZ00_RS00365 and APZ00_RS01820 and APZ00_RS07165

12. (S)-Hydroxyoctanoyl-CoA hydro-lyase, EC 4.2.1.17, 4.2.1.74
   (S)-Hydroxyoctanoyl-CoA ⇌ H2O + (2E)-Octenoyl-CoA  (cytosol)
   Genes: APZ00_RS16355 and APZ00_RS22275 and APZ00_RS16295 and APZ00_RS03860 and APZ00_RS11865 and APZ00_RS06240 and APZ00_RS11825 and APZ00_RS00585 and APZ00_RS12895 and APZ00_RS05265

13. Decanoyl-CoA:acetyl-CoA C-acyltransferase, EC 2.3.1.16
   Acetyl-CoA + Decanoyl-CoA ⇌ CoA + 3-Oxododecanoyl-CoA  (cytosol)
   Genes: APZ00_RS00365 and APZ00_RS07165 and APZ00_RS01820

14. (S)-3-Hydroxydodecanoyl-CoA:NAD+ oxidoreductase, EC 1.1.1.211, 1.1.1.35
   NAD + (S)-3-Hydroxydodecanoyl-CoA ⇌ NADH + H+ + 3-Oxododecanoyl-CoA  (cytosol)
   Genes: APZ00_RS22395 and APZ00_RS05255 and APZ00_RS00370 and APZ00_RS11825 and APZ00_RS12895

15. (S)-Hydroxyhexanoyl-CoA:NAD+ oxidoreductase, EC 1.1.1.211, 1.1.1.35
   NAD + (S)-Hydroxyhexanoyl-CoA ⇌ NADH + H+ + 3-Oxohexanoyl-CoA  (cytosol)
   Genes: APZ00_RS22395 and APZ00_RS05255 and APZ00_RS00370 and APZ00_RS11825 and APZ00_RS12895

16. butanoyl-CoA:acetyl-CoA C-butanoyltransferase, EC 2.3.1.16, 2.3.1.9
   Acetyl-CoA + Butyryl-CoA ⇌ CoA + 3-Oxohexanoyl-CoA  (cytosol)
   Genes: (APZ00_RS00365 and APZ00_RS07165 and APZ00_RS01820) or (APZ00_RS12165 and APZ00_RS00365 and APZ00_RS07165 and APZ00_RS07390)

17. (S)-3-Hydroxytetradecanoyl-CoA hydro-lyase, EC 4.2.1.17, 4.2.1.74
   (S)-3-Hydroxytetradecanoyl-CoA ⇌ H2O + (2E)-Tetradecenoyl-CoA  (cytosol)
   Genes: APZ00_RS16355 and APZ00_RS22275 and APZ00_RS11865 and APZ00_RS16295 and APZ00_RS03860 and APZ00_RS06240 and APZ00_RS11825 and APZ00_RS00585 and APZ00_RS12895 and APZ00_RS05265

Genes: APZ00_RS22395, APZ00_RS05255, APZ00_RS00370, APZ00_RS11825, APZ00_RS12895, APZ00_RS00365, APZ00_RS01820, APZ00_RS07165, APZ00_RS16355, APZ00_RS22275, APZ00_RS11865, APZ00_RS16295, APZ00_RS03860, APZ00_RS06240, APZ00_RS00585, APZ00_RS05265, APZ00_RS12165, APZ00_RS07390